I2R16 (sirno/misosoup): ATP-driven transport
Organism: an organism or community that the file does not name
4 reactions and 4 genes.
The model file names no subsystems; reactions are grouped by the subsystem or pathway that their identifiers have in BiGG, VMH, KEGG or MetaCyc, so a group may be only a fragment of its pathway.

reaction | equation | compartment | EC | gene rule | PMID
L-arginine transport via ABC system | ATP [cytosol] + H2O [cytosol] + L-Arginine [extracellular space] → ADP [cytosol] + L-Arginine [cytosol] + H+ [cytosol] + Phosphate [cytosol] | several | 3.6.3.21 | SEED_fig_6666666_304747_peg_2175 or SEED_fig_6666666_304747_peg_310 | -
L-lysine transport via ABC system | ATP [cytosol] + H2O [cytosol] + L-Lysine [extracellular space] → ADP [cytosol] + H+ [cytosol] + L-Lysine [cytosol] + Phosphate [cytosol] | several | 3.6.3.21 | SEED_fig_6666666_304747_peg_310 | -
Raffinose transport via ABC system (import) | ATP [cytosol] + H2O [cytosol] + Raffinose [extracellular space] → ADP [cytosol] + H+ [cytosol] + Phosphate [cytosol] + Raffinose [cytosol] | several | - | SEED_fig_6666666_304747_peg_219 | -
L-threonine transport via ABC system | ATP [cytosol] + H2O [cytosol] + L-Threonine [extracellular space] → ADP [cytosol] + H+ [cytosol] + Phosphate [cytosol] + L-Threonine [cytosol] | several | - | SEED_fig_6666666_304747_peg_1027 | -

Genes: SEED_fig_6666666_304747_peg_2175, SEED_fig_6666666_304747_peg_310, SEED_fig_6666666_304747_peg_219, SEED_fig_6666666_304747_peg_1027